TRANSPORT, EXTRACELLULAR in an organism or community that the file does not name (part 2 of 9)
Subsystem of iCHOv1 (SBRG/bigg_models_data), a genome-scale metabolic model of an organism or community that the file does not name. It holds 1433 reactions and 226 genes.

118. Resistance-Nodulation-Cell Division (RND) TCDB:2.A.60.1.5
   Bicarbonate [cytosol] + S-glutathionyl-ethacrynic-acid [cytosol] + prostaglandin-g2 [extracellular space] <=> Bicarbonate [extracellular space] + S-glutathionyl-ethacrynic-acid [extracellular space] + prostaglandin-g2 [cytosol]

119. Resistance-Nodulation-Cell Division (RND) TCDB:2.A.60.1.5
   Bicarbonate [cytosol] + S-glutathionyl-ethacrynic-acid [cytosol] + prostaglandin H2(1-) [extracellular space] <=> Bicarbonate [extracellular space] + prostaglandin H2(1-) [cytosol] + S-glutathionyl-ethacrynic-acid [extracellular space]

120. Resistance-Nodulation-Cell Division (RND) TCDB:2.A.60.1.5
   Bicarbonate [cytosol] + S-glutathionyl-ethacrynic-acid [cytosol] + prostaglandin I2(1-) [extracellular space] <=> Bicarbonate [extracellular space] + S-glutathionyl-ethacrynic-acid [extracellular space] + prostaglandin I2(1-) [cytosol]

121. Resistance-Nodulation-Cell Division (RND) TCDB:2.A.60.1.14
   Bicarbonate [extracellular space] + histamium [cytosol] + S-glutathionyl-ethacrynic-acid [extracellular space] <=> Bicarbonate [cytosol] + histamium [extracellular space] + S-glutathionyl-ethacrynic-acid [cytosol]

122. ATP-binding Cassette (ABC) TCDB:3.A.1.208.15
   H2O [cytosol] + ATP(4-) [cytosol] + S-glutathionyl-ethacrynic-acid [cytosol] => 2 H+ [cytosol] + ADP(3-) [cytosol] + phosphate [cytosol] + S-glutathionyl-ethacrynic-acid [extracellular space]

123. Resistance-Nodulation-Cell Division (RND) TCDB:2.A.60.1.14
   Bicarbonate [extracellular space] + Norepinephrine [cytosol] + S-glutathionyl-ethacrynic-acid [extracellular space] <=> Bicarbonate [cytosol] + Norepinephrine [extracellular space] + S-glutathionyl-ethacrynic-acid [cytosol]

124. Resistance-Nodulation-Cell Division (RND) TCDB:2.A.60.1.14
   Bicarbonate [extracellular space] + serotonin(1+) [cytosol] + S-glutathionyl-ethacrynic-acid [extracellular space] <=> Bicarbonate [cytosol] + serotonin(1+) [extracellular space] + S-glutathionyl-ethacrynic-acid [cytosol]

125. Resistance-Nodulation-Cell Division (RND) TCDB:2.A.60.1.14
   Bicarbonate [extracellular space] + acetylcholine [cytosol] + S-glutathionyl-ethacrynic-acid [extracellular space] <=> Bicarbonate [cytosol] + acetylcholine [extracellular space] + S-glutathionyl-ethacrynic-acid [cytosol]

126. Resistance-Nodulation-Cell Division (RND) TCDB:2.A.60.1.14
   Bicarbonate [extracellular space] + dopaminium(1+) [cytosol] + S-glutathionyl-ethacrynic-acid [extracellular space] <=> Bicarbonate [cytosol] + dopaminium(1+) [extracellular space] + S-glutathionyl-ethacrynic-acid [cytosol]

127. Dopamine reversible transport in via sodium symport (1:2)
   2 Sodium (1+) [extracellular space] + dopaminium(1+) [extracellular space] <=> 2 Sodium (1+) [cytosol] + dopaminium(1+) [cytosol]
   Genes: (100773003) or (100774258)

128. Dopamine uniport
   dopaminium(1+) [extracellular space] <=> dopaminium(1+) [cytosol]
   Genes: 100761164

129. Dopamine secretion via secretory vesicle (ATP driven)
   2 H2O [cytosol] + 2 ATP(4-) [cytosol] + 3 dopaminium(1+) [cytosol] => 2 H+ [cytosol] + 2 ADP(3-) [cytosol] + 2 phosphate [cytosol] + 3 dopaminium(1+) [extracellular space]
   Genes: (100755842) or (100774860)

130. Resistance-Nodulation-Cell Division (RND) TCDB:2.A.60.1.14
   Bicarbonate [cytosol] + dopaminium(1+) [extracellular space] + Reduced glutathione [cytosol] <=> Bicarbonate [extracellular space] + dopaminium(1+) [cytosol] + Reduced glutathione [extracellular space]

131. Resistance-Nodulation-Cell Division (RND) TCDB:2.A.60.1.14
   Bicarbonate [extracellular space] + dopaminium(1+) [cytosol] + glutathionyl-leuc4 [extracellular space] <=> Bicarbonate [cytosol] + dopaminium(1+) [extracellular space] + glutathionyl-leuc4 [cytosol]

132. ATP-binding Cassette (ABC) TCDB:3.A.1.208.15
   H2O [cytosol] + ATP(4-) [cytosol] + glutathionyl-leuc4 [cytosol] => 2 H+ [cytosol] + ADP(3-) [cytosol] + phosphate [cytosol] + glutathionyl-leuc4 [extracellular space]

133. Resistance-Nodulation-Cell Division (RND) TCDB:2.A.60.1.14
   Bicarbonate [cytosol] + taurocholic acid [extracellular space] + glutathionyl-leuc4 [cytosol] <=> Bicarbonate [extracellular space] + taurocholic acid [cytosol] + glutathionyl-leuc4 [extracellular space]

134. Resistance-Nodulation-Cell Division (RND) TCDB:2.A.60.1.14
   Bicarbonate [cytosol] + glutathionyl-leuc4 [cytosol] + taurochenodeoxycholic acid [extracellular space] <=> Bicarbonate [extracellular space] + taurochenodeoxycholic acid [cytosol] + glutathionyl-leuc4 [extracellular space]

135. Resistance-Nodulation-Cell Division (RND) TCDB:2.A.60.1.14
   Bicarbonate [cytosol] + glutathionyl-leuc4 [cytosol] + sulfochenodeoxycholate [extracellular space] <=> Bicarbonate [extracellular space] + glutathionyl-leuc4 [extracellular space] + sulfochenodeoxycholate [cytosol]

136. Resistance-Nodulation-Cell Division (RND) TCDB:2.A.60.1.14
   Bicarbonate [cytosol] + bilirubin(2-) [extracellular space] + glutathionyl-leuc4 [cytosol] <=> Bicarbonate [extracellular space] + bilirubin(2-) [cytosol] + glutathionyl-leuc4 [extracellular space]

137. Resistance-Nodulation-Cell Division (RND) TCDB:2.A.60.1.14
   Bicarbonate [cytosol] + L-thyroxine [extracellular space] + glutathionyl-leuc4 [cytosol] <=> Bicarbonate [extracellular space] + L-thyroxine [cytosol] + glutathionyl-leuc4 [extracellular space]

138. Resistance-Nodulation-Cell Division (RND) TCDB:2.A.60.1.14
   Bicarbonate [cytosol] + 3,3',5-triiodo-L-thyronine [extracellular space] + glutathionyl-leuc4 [cytosol] <=> Bicarbonate [extracellular space] + 3,3',5-triiodo-L-thyronine [cytosol] + glutathionyl-leuc4 [extracellular space]

139. Resistance-Nodulation-Cell Division (RND) TCDB:2.A.60.1.14
   Bicarbonate [cytosol] + prostaglandin E2(1-) [extracellular space] + glutathionyl-leuc4 [cytosol] <=> Bicarbonate [extracellular space] + prostaglandin E2(1-) [cytosol] + glutathionyl-leuc4 [extracellular space]

140. Resistance-Nodulation-Cell Division (RND) TCDB:2.A.60.1.5
   Bicarbonate [cytosol] + arachidonate [extracellular space] + glutathionyl-leuc4 [cytosol] <=> Bicarbonate [extracellular space] + arachidonate [cytosol] + glutathionyl-leuc4 [extracellular space]

141. Resistance-Nodulation-Cell Division (RND) TCDB:2.A.60.1.5
   Bicarbonate [cytosol] + leukotriene C4(2-) [extracellular space] + glutathionyl-leuc4 [cytosol] <=> Bicarbonate [extracellular space] + leukotriene C4(2-) [cytosol] + glutathionyl-leuc4 [extracellular space]

142. Resistance-Nodulation-Cell Division (RND) TCDB:2.A.60.1.5
   Bicarbonate [cytosol] + estrone 3-sulfate(1-) [extracellular space] + glutathionyl-leuc4 [cytosol] <=> Bicarbonate [extracellular space] + estrone 3-sulfate(1-) [cytosol] + glutathionyl-leuc4 [extracellular space]

143. Resistance-Nodulation-Cell Division (RND) TCDB:2.A.60.1.5
   Bicarbonate [cytosol] + 3beta-hydroxyandrost-5-en-17-one 3-sulfate(1-) [extracellular space] + glutathionyl-leuc4 [cytosol] <=> Bicarbonate [extracellular space] + 3beta-hydroxyandrost-5-en-17-one 3-sulfate(1-) [cytosol] + glutathionyl-leuc4 [extracellular space]

144. Resistance-Nodulation-Cell Division (RND) TCDB:2.A.60.1.5
   Bicarbonate [cytosol] + glutathionyl-leuc4 [cytosol] + leukotriene D4(1-) [extracellular space] <=> Bicarbonate [extracellular space] + glutathionyl-leuc4 [extracellular space] + leukotriene D4(1-) [cytosol]

145. Resistance-Nodulation-Cell Division (RND) TCDB:2.A.60.1.5
   Bicarbonate [cytosol] + glutathionyl-leuc4 [cytosol] + leukotriene A4(1-) [extracellular space] <=> Bicarbonate [extracellular space] + leukotriene A4(1-) [cytosol] + glutathionyl-leuc4 [extracellular space]

146. Resistance-Nodulation-Cell Division (RND) TCDB:2.A.60.1.5
   Bicarbonate [cytosol] + glutathionyl-leuc4 [cytosol] + leukotriene B4(1-) [extracellular space] <=> Bicarbonate [extracellular space] + leukotriene B4(1-) [cytosol] + glutathionyl-leuc4 [extracellular space]

147. Resistance-Nodulation-Cell Division (RND) TCDB:2.A.60.1.5
   Bicarbonate [cytosol] + glutathionyl-leuc4 [cytosol] + leukotriene E4(1-) [extracellular space] <=> Bicarbonate [extracellular space] + leukotriene E4(1-) [cytosol] + glutathionyl-leuc4 [extracellular space]

148. Resistance-Nodulation-Cell Division (RND) TCDB:2.A.60.1.5
   Bicarbonate [cytosol] + glutathionyl-leuc4 [cytosol] + leukotriene F4 [extracellular space] <=> Bicarbonate [extracellular space] + leukotriene F4 [cytosol] + glutathionyl-leuc4 [extracellular space]

149. Resistance-Nodulation-Cell Division (RND) TCDB:2.A.60.1.5
   Bicarbonate [cytosol] + Bilirubin monoglucuronide [extracellular space] + glutathionyl-leuc4 [cytosol] <=> Bicarbonate [extracellular space] + Bilirubin monoglucuronide [cytosol] + glutathionyl-leuc4 [extracellular space]

150. Resistance-Nodulation-Cell Division (RND) TCDB:2.A.60.1.5
   Bicarbonate [cytosol] + glutathionyl-leuc4 [cytosol] + prostaglandin A1(1-) [extracellular space] <=> Bicarbonate [extracellular space] + glutathionyl-leuc4 [extracellular space] + prostaglandin A1(1-) [cytosol]

151. Resistance-Nodulation-Cell Division (RND) TCDB:2.A.60.1.5
   Bicarbonate [cytosol] + glutathionyl-leuc4 [cytosol] + Prostaglandin A2 [extracellular space] <=> Bicarbonate [extracellular space] + glutathionyl-leuc4 [extracellular space] + Prostaglandin A2 [cytosol]

152. Resistance-Nodulation-Cell Division (RND) TCDB:2.A.60.1.5
   Bicarbonate [cytosol] + glutathionyl-leuc4 [cytosol] + prostaglandin-b1 [extracellular space] <=> Bicarbonate [extracellular space] + glutathionyl-leuc4 [extracellular space] + prostaglandin-b1 [cytosol]

153. Resistance-Nodulation-Cell Division (RND) TCDB:2.A.60.1.5
   Bicarbonate [cytosol] + glutathionyl-leuc4 [cytosol] + prostaglandin-b2 [extracellular space] <=> Bicarbonate [extracellular space] + glutathionyl-leuc4 [extracellular space] + prostaglandin-b2 [cytosol]

154. Resistance-Nodulation-Cell Division (RND) TCDB:2.A.60.1.5
   Bicarbonate [cytosol] + glutathionyl-leuc4 [cytosol] + prostaglandin C1(1-) [extracellular space] <=> Bicarbonate [extracellular space] + glutathionyl-leuc4 [extracellular space] + prostaglandin C1(1-) [cytosol]

155. Resistance-Nodulation-Cell Division (RND) TCDB:2.A.60.1.5
   Bicarbonate [cytosol] + glutathionyl-leuc4 [cytosol] + prostaglandin-c2 [extracellular space] <=> Bicarbonate [extracellular space] + glutathionyl-leuc4 [extracellular space] + prostaglandin-c2 [cytosol]

156. Resistance-Nodulation-Cell Division (RND) TCDB:2.A.60.1.5
   Bicarbonate [cytosol] + glutathionyl-leuc4 [cytosol] + prostaglandin-d1 [extracellular space] <=> Bicarbonate [extracellular space] + glutathionyl-leuc4 [extracellular space] + prostaglandin-d1 [cytosol]

157. Resistance-Nodulation-Cell Division (RND) TCDB:2.A.60.1.5
   Bicarbonate [cytosol] + prostaglandin D2(1-) [extracellular space] + glutathionyl-leuc4 [cytosol] <=> Bicarbonate [extracellular space] + prostaglandin D2(1-) [cytosol] + glutathionyl-leuc4 [extracellular space]

158. Resistance-Nodulation-Cell Division (RND) TCDB:2.A.60.1.5
   Bicarbonate [cytosol] + glutathionyl-leuc4 [cytosol] + prostaglandin-d3 [extracellular space] <=> Bicarbonate [extracellular space] + glutathionyl-leuc4 [extracellular space] + prostaglandin-d3 [cytosol]

159. Resistance-Nodulation-Cell Division (RND) TCDB:2.A.60.1.5
   Bicarbonate [cytosol] + prostaglandin E1(1-) [extracellular space] + glutathionyl-leuc4 [cytosol] <=> Bicarbonate [extracellular space] + prostaglandin E1(1-) [cytosol] + glutathionyl-leuc4 [extracellular space]

160. Resistance-Nodulation-Cell Division (RND) TCDB:2.A.60.1.5
   Bicarbonate [cytosol] + glutathionyl-leuc4 [cytosol] + Prostaglandin E3 [extracellular space] <=> Bicarbonate [extracellular space] + glutathionyl-leuc4 [extracellular space] + Prostaglandin E3 [cytosol]

161. Resistance-Nodulation-Cell Division (RND) TCDB:2.A.60.1.5
   Bicarbonate [cytosol] + glutathionyl-leuc4 [cytosol] + prostaglandin-f1alpha [extracellular space] <=> Bicarbonate [extracellular space] + glutathionyl-leuc4 [extracellular space] + prostaglandin-f1alpha [cytosol]

162. Resistance-Nodulation-Cell Division (RND) TCDB:2.A.60.1.5
   Bicarbonate [cytosol] + prostaglandin F2alpha(1-) [extracellular space] + glutathionyl-leuc4 [cytosol] <=> Bicarbonate [extracellular space] + prostaglandin F2alpha(1-) [cytosol] + glutathionyl-leuc4 [extracellular space]

163. Resistance-Nodulation-Cell Division (RND) TCDB:2.A.60.1.5
   Bicarbonate [cytosol] + glutathionyl-leuc4 [cytosol] + prostaglandin-f2beta [extracellular space] <=> Bicarbonate [extracellular space] + glutathionyl-leuc4 [extracellular space] + prostaglandin-f2beta [cytosol]

164. Resistance-Nodulation-Cell Division (RND) TCDB:2.A.60.1.5
   Bicarbonate [cytosol] + glutathionyl-leuc4 [cytosol] + prostaglandin-g2 [extracellular space] <=> Bicarbonate [extracellular space] + glutathionyl-leuc4 [extracellular space] + prostaglandin-g2 [cytosol]

165. Resistance-Nodulation-Cell Division (RND) TCDB:2.A.60.1.5
   Bicarbonate [cytosol] + glutathionyl-leuc4 [cytosol] + prostaglandin H2(1-) [extracellular space] <=> Bicarbonate [extracellular space] + prostaglandin H2(1-) [cytosol] + glutathionyl-leuc4 [extracellular space]

166. Resistance-Nodulation-Cell Division (RND) TCDB:2.A.60.1.5
   Bicarbonate [cytosol] + glutathionyl-leuc4 [cytosol] + prostaglandin I2(1-) [extracellular space] <=> Bicarbonate [extracellular space] + glutathionyl-leuc4 [extracellular space] + prostaglandin I2(1-) [cytosol]

167. Resistance-Nodulation-Cell Division (RND) TCDB:2.A.60.1.14
   Bicarbonate [extracellular space] + histamium [cytosol] + glutathionyl-leuc4 [extracellular space] <=> Bicarbonate [cytosol] + histamium [extracellular space] + glutathionyl-leuc4 [cytosol]

168. Resistance-Nodulation-Cell Division (RND) TCDB:2.A.60.1.14
   Bicarbonate [extracellular space] + Norepinephrine [cytosol] + glutathionyl-leuc4 [extracellular space] <=> Bicarbonate [cytosol] + Norepinephrine [extracellular space] + glutathionyl-leuc4 [cytosol]

169. Resistance-Nodulation-Cell Division (RND) TCDB:2.A.60.1.14
   Bicarbonate [extracellular space] + serotonin(1+) [cytosol] + glutathionyl-leuc4 [extracellular space] <=> Bicarbonate [cytosol] + serotonin(1+) [extracellular space] + glutathionyl-leuc4 [cytosol]

170. Resistance-Nodulation-Cell Division (RND) TCDB:2.A.60.1.14
   Bicarbonate [extracellular space] + acetylcholine [cytosol] + glutathionyl-leuc4 [extracellular space] <=> Bicarbonate [cytosol] + acetylcholine [extracellular space] + glutathionyl-leuc4 [cytosol]

171. Resistance-Nodulation-Cell Division (RND) TCDB:2.A.60.1.14
   Bicarbonate [cytosol] + Reduced glutathione [cytosol] + acetylcholine [extracellular space] <=> Bicarbonate [extracellular space] + Reduced glutathione [extracellular space] + acetylcholine [cytosol]

172. Acetylcholine secretion via secretory vesicle (ATP driven)
   2 H2O [cytosol] + 2 ATP(4-) [cytosol] + 3 acetylcholine [cytosol] => 2 H+ [cytosol] + 2 ADP(3-) [cytosol] + 2 phosphate [cytosol] + 3 acetylcholine [extracellular space]
   Genes: 100770013

173. Major Facilitator(MFS) TCDB:2.A.1.19.1
   acetylcholine [extracellular space] <=> acetylcholine [cytosol]

174. Resistance-Nodulation-Cell Division (RND) TCDB:2.A.60.1.14
   Bicarbonate [extracellular space] + acetylcholine [cytosol] + S-glutathionyl-2-4-dinitrobenzene [extracellular space] <=> Bicarbonate [cytosol] + acetylcholine [extracellular space] + S-glutathionyl-2-4-dinitrobenzene [cytosol]

175. ATP-binding Cassette (ABC) TCDB:3.A.1.208.15
   H2O [cytosol] + ATP(4-) [cytosol] + S-glutathionyl-2-4-dinitrobenzene [cytosol] => 2 H+ [cytosol] + ADP(3-) [cytosol] + phosphate [cytosol] + S-glutathionyl-2-4-dinitrobenzene [extracellular space]

176. Resistance-Nodulation-Cell Division (RND) TCDB:2.A.60.1.5
   Bicarbonate [cytosol] + S-glutathionyl-2-4-dinitrobenzene [cytosol] + leukotriene A4(1-) [extracellular space] <=> Bicarbonate [extracellular space] + leukotriene A4(1-) [cytosol] + S-glutathionyl-2-4-dinitrobenzene [extracellular space]

177. Resistance-Nodulation-Cell Division (RND) TCDB:2.A.60.1.5
   Bicarbonate [cytosol] + S-glutathionyl-2-4-dinitrobenzene [cytosol] + leukotriene B4(1-) [extracellular space] <=> Bicarbonate [extracellular space] + leukotriene B4(1-) [cytosol] + S-glutathionyl-2-4-dinitrobenzene [extracellular space]

178. Resistance-Nodulation-Cell Division (RND) TCDB:2.A.60.1.5
   Bicarbonate [cytosol] + S-glutathionyl-2-4-dinitrobenzene [cytosol] + leukotriene E4(1-) [extracellular space] <=> Bicarbonate [extracellular space] + leukotriene E4(1-) [cytosol] + S-glutathionyl-2-4-dinitrobenzene [extracellular space]

179. Resistance-Nodulation-Cell Division (RND) TCDB:2.A.60.1.5
   Bicarbonate [cytosol] + S-glutathionyl-2-4-dinitrobenzene [cytosol] + leukotriene F4 [extracellular space] <=> Bicarbonate [extracellular space] + leukotriene F4 [cytosol] + S-glutathionyl-2-4-dinitrobenzene [extracellular space]

180. Resistance-Nodulation-Cell Division (RND) TCDB:2.A.60.1.5
   Bicarbonate [cytosol] + Bilirubin monoglucuronide [extracellular space] + S-glutathionyl-2-4-dinitrobenzene [cytosol] <=> Bicarbonate [extracellular space] + Bilirubin monoglucuronide [cytosol] + S-glutathionyl-2-4-dinitrobenzene [extracellular space]

181. Resistance-Nodulation-Cell Division (RND) TCDB:2.A.60.1.5
   Bicarbonate [cytosol] + S-glutathionyl-2-4-dinitrobenzene [cytosol] + prostaglandin A1(1-) [extracellular space] <=> Bicarbonate [extracellular space] + S-glutathionyl-2-4-dinitrobenzene [extracellular space] + prostaglandin A1(1-) [cytosol]

182. Resistance-Nodulation-Cell Division (RND) TCDB:2.A.60.1.5
   Bicarbonate [cytosol] + S-glutathionyl-2-4-dinitrobenzene [cytosol] + Prostaglandin A2 [extracellular space] <=> Bicarbonate [extracellular space] + S-glutathionyl-2-4-dinitrobenzene [extracellular space] + Prostaglandin A2 [cytosol]

183. Resistance-Nodulation-Cell Division (RND) TCDB:2.A.60.1.5
   Bicarbonate [cytosol] + S-glutathionyl-2-4-dinitrobenzene [cytosol] + prostaglandin-b1 [extracellular space] <=> Bicarbonate [extracellular space] + S-glutathionyl-2-4-dinitrobenzene [extracellular space] + prostaglandin-b1 [cytosol]

184. Resistance-Nodulation-Cell Division (RND) TCDB:2.A.60.1.5
   Bicarbonate [cytosol] + S-glutathionyl-2-4-dinitrobenzene [cytosol] + prostaglandin-b2 [extracellular space] <=> Bicarbonate [extracellular space] + S-glutathionyl-2-4-dinitrobenzene [extracellular space] + prostaglandin-b2 [cytosol]

185. Resistance-Nodulation-Cell Division (RND) TCDB:2.A.60.1.5
   Bicarbonate [cytosol] + S-glutathionyl-2-4-dinitrobenzene [cytosol] + prostaglandin C1(1-) [extracellular space] <=> Bicarbonate [extracellular space] + S-glutathionyl-2-4-dinitrobenzene [extracellular space] + prostaglandin C1(1-) [cytosol]

186. Resistance-Nodulation-Cell Division (RND) TCDB:2.A.60.1.5
   Bicarbonate [cytosol] + S-glutathionyl-2-4-dinitrobenzene [cytosol] + prostaglandin-c2 [extracellular space] <=> Bicarbonate [extracellular space] + S-glutathionyl-2-4-dinitrobenzene [extracellular space] + prostaglandin-c2 [cytosol]

187. Resistance-Nodulation-Cell Division (RND) TCDB:2.A.60.1.5
   Bicarbonate [cytosol] + S-glutathionyl-2-4-dinitrobenzene [cytosol] + prostaglandin-d1 [extracellular space] <=> Bicarbonate [extracellular space] + S-glutathionyl-2-4-dinitrobenzene [extracellular space] + prostaglandin-d1 [cytosol]

188. Resistance-Nodulation-Cell Division (RND) TCDB:2.A.60.1.5
   Bicarbonate [cytosol] + prostaglandin D2(1-) [extracellular space] + S-glutathionyl-2-4-dinitrobenzene [cytosol] <=> Bicarbonate [extracellular space] + prostaglandin D2(1-) [cytosol] + S-glutathionyl-2-4-dinitrobenzene [extracellular space]

189. Resistance-Nodulation-Cell Division (RND) TCDB:2.A.60.1.5
   Bicarbonate [cytosol] + S-glutathionyl-2-4-dinitrobenzene [cytosol] + prostaglandin-d3 [extracellular space] <=> Bicarbonate [extracellular space] + S-glutathionyl-2-4-dinitrobenzene [extracellular space] + prostaglandin-d3 [cytosol]

190. Resistance-Nodulation-Cell Division (RND) TCDB:2.A.60.1.5
   Bicarbonate [cytosol] + prostaglandin E1(1-) [extracellular space] + S-glutathionyl-2-4-dinitrobenzene [cytosol] <=> Bicarbonate [extracellular space] + prostaglandin E1(1-) [cytosol] + S-glutathionyl-2-4-dinitrobenzene [extracellular space]

191. Resistance-Nodulation-Cell Division (RND) TCDB:2.A.60.1.5
   Bicarbonate [cytosol] + S-glutathionyl-2-4-dinitrobenzene [cytosol] + Prostaglandin E3 [extracellular space] <=> Bicarbonate [extracellular space] + S-glutathionyl-2-4-dinitrobenzene [extracellular space] + Prostaglandin E3 [cytosol]

192. Resistance-Nodulation-Cell Division (RND) TCDB:2.A.60.1.5
   Bicarbonate [cytosol] + S-glutathionyl-2-4-dinitrobenzene [cytosol] + prostaglandin-f1alpha [extracellular space] <=> Bicarbonate [extracellular space] + S-glutathionyl-2-4-dinitrobenzene [extracellular space] + prostaglandin-f1alpha [cytosol]

193. Resistance-Nodulation-Cell Division (RND) TCDB:2.A.60.1.5
   Bicarbonate [cytosol] + prostaglandin F2alpha(1-) [extracellular space] + S-glutathionyl-2-4-dinitrobenzene [cytosol] <=> Bicarbonate [extracellular space] + prostaglandin F2alpha(1-) [cytosol] + S-glutathionyl-2-4-dinitrobenzene [extracellular space]

194. Resistance-Nodulation-Cell Division (RND) TCDB:2.A.60.1.5
   Bicarbonate [cytosol] + S-glutathionyl-2-4-dinitrobenzene [cytosol] + prostaglandin-f2beta [extracellular space] <=> Bicarbonate [extracellular space] + S-glutathionyl-2-4-dinitrobenzene [extracellular space] + prostaglandin-f2beta [cytosol]

195. Resistance-Nodulation-Cell Division (RND) TCDB:2.A.60.1.5
   Bicarbonate [cytosol] + S-glutathionyl-2-4-dinitrobenzene [cytosol] + prostaglandin-g2 [extracellular space] <=> Bicarbonate [extracellular space] + S-glutathionyl-2-4-dinitrobenzene [extracellular space] + prostaglandin-g2 [cytosol]

196. Resistance-Nodulation-Cell Division (RND) TCDB:2.A.60.1.5
   Bicarbonate [cytosol] + S-glutathionyl-2-4-dinitrobenzene [cytosol] + prostaglandin H2(1-) [extracellular space] <=> Bicarbonate [extracellular space] + prostaglandin H2(1-) [cytosol] + S-glutathionyl-2-4-dinitrobenzene [extracellular space]

197. Resistance-Nodulation-Cell Division (RND) TCDB:2.A.60.1.5
   Bicarbonate [cytosol] + S-glutathionyl-2-4-dinitrobenzene [cytosol] + prostaglandin I2(1-) [extracellular space] <=> Bicarbonate [extracellular space] + S-glutathionyl-2-4-dinitrobenzene [extracellular space] + prostaglandin I2(1-) [cytosol]

198. Resistance-Nodulation-Cell Division (RND) TCDB:2.A.60.1.14
   Bicarbonate [extracellular space] + histamium [cytosol] + S-glutathionyl-2-4-dinitrobenzene [extracellular space] <=> Bicarbonate [cytosol] + histamium [extracellular space] + S-glutathionyl-2-4-dinitrobenzene [cytosol]

199. Resistance-Nodulation-Cell Division (RND) TCDB:2.A.60.1.14
   Bicarbonate [extracellular space] + Norepinephrine [cytosol] + S-glutathionyl-2-4-dinitrobenzene [extracellular space] <=> Bicarbonate [cytosol] + Norepinephrine [extracellular space] + S-glutathionyl-2-4-dinitrobenzene [cytosol]

200. Resistance-Nodulation-Cell Division (RND) TCDB:2.A.60.1.14
   Bicarbonate [extracellular space] + serotonin(1+) [cytosol] + S-glutathionyl-2-4-dinitrobenzene [extracellular space] <=> Bicarbonate [cytosol] + serotonin(1+) [extracellular space] + S-glutathionyl-2-4-dinitrobenzene [cytosol]

201. Resistance-Nodulation-Cell Division (RND) TCDB:2.A.60.1.14
   Bicarbonate [extracellular space] + dopaminium(1+) [cytosol] + S-glutathionyl-2-4-dinitrobenzene [extracellular space] <=> Bicarbonate [cytosol] + dopaminium(1+) [extracellular space] + S-glutathionyl-2-4-dinitrobenzene [cytosol]

202. bilirubin monoglucuronide transport via bicarbonate countertransport
   Bicarbonate [cytosol] + Bilirubin monoglucuronide [extracellular space] <=> Bicarbonate [extracellular space] + Bilirubin monoglucuronide [cytosol]
   Genes: 100774298

203. bilirubin monoglucuronide transport MDR
   H2O [cytosol] + ATP(4-) [cytosol] + Bilirubin monoglucuronide [cytosol] => H+ [cytosol] + ADP(3-) [cytosol] + phosphate [cytosol] + Bilirubin monoglucuronide [extracellular space]
   Genes: (100689220) or (100689208)

204. Resistance-Nodulation-Cell Division (RND) TCDB:2.A.60.1.5
   Bicarbonate [cytosol] + Bilirubin monoglucuronide [extracellular space] + Reduced glutathione [cytosol] <=> Bicarbonate [extracellular space] + Bilirubin monoglucuronide [cytosol] + Reduced glutathione [extracellular space]

205. Organic anion transporter 5 Utilized transport
   Bilirubin monoglucuronide [extracellular space] <=> Bilirubin monoglucuronide [cytosol]

206. Resistance-Nodulation-Cell Division (RND) TCDB:2.A.60.1.2
   Bicarbonate [cytosol] + Reduced glutathione [cytosol] + 20-Hydroxyeicosatetraenoic acid;20-HETE [extracellular space] <=> Bicarbonate [extracellular space] + Reduced glutathione [extracellular space] + 20-Hydroxyeicosatetraenoic acid;20-HETE [cytosol]

207. Resistance-Nodulation-Cell Division (RND) TCDB:2.A.60.1.14
   Bicarbonate [cytosol] + Cholate [extracellular space] + Reduced glutathione [cytosol] <=> Bicarbonate [extracellular space] + Cholate [cytosol] + Reduced glutathione [extracellular space]

208. cholate transport via bicarbonate countertransport
   Bicarbonate [cytosol] + Cholate [extracellular space] <=> Bicarbonate [extracellular space] + Cholate [cytosol]
   Genes: (100771487) or (100774298) or (100771780)

209. ABC bile acid transporter
   H2O [cytosol] + ATP(4-) [cytosol] + Cholate [cytosol] => H+ [cytosol] + ADP(3-) [cytosol] + phosphate [cytosol] + Cholate [extracellular space]
   Genes: (100767558) or (100762480)

210. cholate transport via sodium cotransport
   2 Sodium (1+) [extracellular space] + Cholate [extracellular space] => 2 Sodium (1+) [cytosol] + Cholate [cytosol]
   Genes: (100756998) or (100689396)

211. 4-aminobutyrate reversible transport in via sodium symport (1:2)
   2 Sodium (1+) [extracellular space] + 4-Aminobutanoate, GABA [extracellular space] <=> 2 Sodium (1+) [cytosol] + 4-Aminobutanoate, GABA [cytosol]
   Genes: (100752749) or (100760370) or (100752493) or (100752445)

212. 4-aminobutyrate reversible transport in via proton symport
   H+ [extracellular space] + 4-Aminobutanoate, GABA [extracellular space] <=> H+ [cytosol] + 4-Aminobutanoate, GABA [cytosol]
   Genes: (100765800) or (100766093)

213. GABA secretion via secretory vesicle (ATP driven)
   H2O [cytosol] + ATP(4-) [cytosol] + 3 4-Aminobutanoate, GABA [cytosol] => H+ [cytosol] + ADP(3-) [cytosol] + phosphate [cytosol] + 3 4-Aminobutanoate, GABA [extracellular space]
   Genes: 100760747

214. Alanine transport (Na, H coupled)
   H+ [cytosol] + 2 Sodium (1+) [extracellular space] + L-alanine [extracellular space] <=> H+ [extracellular space] + 2 Sodium (1+) [cytosol] + L-alanine [cytosol]
   Genes: (100767098) or (100754504)

215. L-alanine reversible transport via proton symport
   H+ [extracellular space] + L-alanine [extracellular space] <=> H+ [cytosol] + L-alanine [cytosol]
   Genes: (100765800) or (100766093)

216. L-alanine/L-asparagine Na-dependent exchange (Asn-L in)
   Sodium (1+) [extracellular space] + L-alanine [cytosol] + L-asparagine [extracellular space] => Sodium (1+) [cytosol] + L-alanine [extracellular space] + L-asparagine [cytosol]
   Genes: 100763902

217. exit of hydroxy-proline across the basolateral surface of enterocytes
   Sodium (1+) [extracellular space] + trans-4-hydroxy-L-proline [cytosol] + L-alanine [extracellular space] => Sodium (1+) [cytosol] + L-alanine [cytosol] + trans-4-hydroxy-L-proline [extracellular space]
   Genes: 100689351

218. Transport of trans-4-hydroxy-L-proline
   trans-4-hydroxy-L-proline [extracellular space] <=> trans-4-hydroxy-L-proline [mitochondrion]

219. L-alanine/L-cysteine Na-dependent exchange (Cys-L in)
   Sodium (1+) [extracellular space] + L-alanine [cytosol] + L-cysteine [extracellular space] => Sodium (1+) [cytosol] + L-alanine [extracellular space] + L-cysteine [cytosol]
   Genes: (100689351) or (100763902)

220. L-alanine/L-asparagine Na-dependent exchange (Ala-L in)
   Sodium (1+) [extracellular space] + L-alanine [extracellular space] + L-asparagine [cytosol] => Sodium (1+) [cytosol] + L-alanine [cytosol] + L-asparagine [extracellular space]
   Genes: 100763902

221. L-alanine/L-glutamine Na-dependent exchange (Gln-L in)
   Sodium (1+) [extracellular space] + L-alanine [cytosol] + L-glutamine [extracellular space] => Sodium (1+) [cytosol] + L-alanine [extracellular space] + L-glutamine [cytosol]
   Genes: 100763902

222. L-alanine/L-cysteine Na-dependent exchange (Ala-L in)
   Sodium (1+) [extracellular space] + L-alanine [extracellular space] + L-cysteine [cytosol] => Sodium (1+) [cytosol] + L-alanine [cytosol] + L-cysteine [extracellular space]
   Genes: (100689351) or (100763902)

223. Y+LAT2 Utilized transport
   Sodium (1+) [extracellular space] + L-alanine [cytosol] + Glycine [extracellular space] => Glycine [cytosol] + Sodium (1+) [cytosol] + L-alanine [extracellular space]
   Genes: 100760403 and 100689315

224. L-alanine/L-glutamine Na-dependent exchange (Ala-L in)
   Sodium (1+) [extracellular space] + L-alanine [extracellular space] + L-glutamine [cytosol] => Sodium (1+) [cytosol] + L-alanine [cytosol] + L-glutamine [extracellular space]
   Genes: 100763902

225. Y+LAT2 Utilized transport
   Sodium (1+) [extracellular space] + L-alanine [cytosol] + L-methionine [extracellular space] => L-methionine [cytosol] + Sodium (1+) [cytosol] + L-alanine [extracellular space]
   Genes: 100760403 and 100689315

226. L-alanine/L-serine Na-dependent exchange (Ala-L in)
   Sodium (1+) [extracellular space] + L-alanine [extracellular space] + L-serine [cytosol] => Sodium (1+) [cytosol] + L-alanine [cytosol] + L-serine [extracellular space]
   Genes: (100689351) or (100763902)

227. Y+LAT2 Utilized transport
   Sodium (1+) [extracellular space] + L-alanine [cytosol] + L-tryptophan [extracellular space] => Sodium (1+) [cytosol] + L-alanine [extracellular space] + L-tryptophan [cytosol]
   Genes: 100760403 and 100689315

228. Alanine-Sodium symporter
   Sodium (1+) [extracellular space] + L-alanine [extracellular space] => Sodium (1+) [cytosol] + L-alanine [cytosol]
   Genes: (100769511) or (100689188) or (100769795) or (100751194) or (100758864) or (100769158) or (100762871) or (100762288)

229. Y+LAT2 Utilized transport
   Sodium (1+) [extracellular space] + L-alanine [cytosol] + L-phenylalanine [extracellular space] => L-phenylalanine [cytosol] + Sodium (1+) [cytosol] + L-alanine [extracellular space]
   Genes: 100760403 and 100689315

230. L-alanine/L-threonine Na-dependent exchange (Ala-L in)
   Sodium (1+) [extracellular space] + L-alanine [extracellular space] + L-threonine [cytosol] => Sodium (1+) [cytosol] + L-alanine [cytosol] + L-threonine [extracellular space]
   Genes: (100689351) or (100763902)

231. Y+LAT2 Utilized transport
   Sodium (1+) [extracellular space] + L-alanine [cytosol] + L-tyrosine [extracellular space] => Sodium (1+) [cytosol] + L-alanine [extracellular space] + L-tyrosine [cytosol]
   Genes: 100760403 and 100689315

232. Y+LAT2 Utilized transport
   Glycine [cytosol] + Sodium (1+) [extracellular space] + L-alanine [extracellular space] => Sodium (1+) [cytosol] + L-alanine [cytosol] + Glycine [extracellular space]
   Genes: 100760403 and 100689315

233. Y+LAT2 Utilized transport
   Sodium (1+) [extracellular space] + L-alanine [cytosol] + L-leucine [extracellular space] => Sodium (1+) [cytosol] + L-alanine [extracellular space] + L-leucine [cytosol]
   Genes: 100760403 and 100689315

234. Y+LAT2 Utilized transport
   L-methionine [cytosol] + Sodium (1+) [extracellular space] + L-alanine [extracellular space] => Sodium (1+) [cytosol] + L-alanine [cytosol] + L-methionine [extracellular space]
   Genes: 100760403 and 100689315

235. Y+LAT2 Utilized transport
   Sodium (1+) [extracellular space] + L-alanine [cytosol] + L-proline [extracellular space] => L-proline [cytosol] + Sodium (1+) [cytosol] + L-alanine [extracellular space]
   Genes: 100760403 and 100689315

236. Y+LAT2 Utilized transport
   Sodium (1+) [extracellular space] + L-alanine [extracellular space] + L-tryptophan [cytosol] => Sodium (1+) [cytosol] + L-alanine [cytosol] + L-tryptophan [extracellular space]
   Genes: 100760403 and 100689315

237. Y+LAT2 Utilized transport
   Sodium (1+) [extracellular space] + L-alanine [cytosol] + L-valine [extracellular space] => Sodium (1+) [cytosol] + L-alanine [extracellular space] + L-valine [cytosol]
   Genes: 100760403 and 100689315

238. Y+LAT2 Utilized transport
   L-phenylalanine [cytosol] + Sodium (1+) [extracellular space] + L-alanine [extracellular space] => Sodium (1+) [cytosol] + L-alanine [cytosol] + L-phenylalanine [extracellular space]
   Genes: 100760403 and 100689315

239. Y+LAT2 Utilized transport
   Sodium (1+) [extracellular space] + L-alanine [cytosol] + L-homoserine [extracellular space] => Sodium (1+) [cytosol] + L-alanine [extracellular space] + L-homoserine [cytosol]
   Genes: 100760403 and 100689315

240. Y+LAT2 Utilized transport
   Sodium (1+) [extracellular space] + L-alanine [extracellular space] + L-tyrosine [cytosol] => Sodium (1+) [cytosol] + L-alanine [cytosol] + L-tyrosine [extracellular space]
   Genes: 100760403 and 100689315

241. Y+LAT2 Utilized transport
   Sodium (1+) [extracellular space] + L-alanine [cytosol] + L-isoleucine [extracellular space] => Sodium (1+) [cytosol] + L-alanine [extracellular space] + L-isoleucine [cytosol]
   Genes: 100760403 and 100689315

242. Y+LAT2 Utilized transport
   Sodium (1+) [extracellular space] + L-alanine [extracellular space] + L-leucine [cytosol] => Sodium (1+) [cytosol] + L-alanine [cytosol] + L-leucine [extracellular space]
   Genes: 100760403 and 100689315

243. Amino Acid-Polyamine-Organocation (APC) TCDB:2.A.3.8.15
   L-alanine [cytosol] + L-lysinium(1+) [extracellular space] => L-alanine [extracellular space] + L-lysinium(1+) [cytosol]
   Genes: 100760403 and 100689315

244. Y+LAT2 Utilized transport
   L-proline [cytosol] + Sodium (1+) [extracellular space] + L-alanine [extracellular space] => Sodium (1+) [cytosol] + L-alanine [cytosol] + L-proline [extracellular space]
   Genes: 100760403 and 100689315